Organism: Saccharomyces cerevisiae S288C
Source: YMDB

## Reactions of these enzymes among the pathway's metabolites
1. PA(12:0/18:0) + Hydrogen Ion + Cytidine triphosphate => Pyrophosphate + CDP-DG(12:0/18:0); enzyme: Phosphatidate cytidylyltransferase (CDS1), Phosphatidate cytidylyltransferase, mitochondrial (TAM41)
2. CDP-DG(12:0/18:0) + Glycerol 3-phosphate => PGP(12:0/18:0) + Hydrogen Ion + Cytidine monophosphate; enzyme: CDP-diacylglycerol--glycerol-3-phosphate 3-phosphatidyltransferase (PGS1)
3. PGP(12:0/18:0) + Water => Phosphate + PG(12:0/18:0); enzyme: Phosphatidylglycerophosphatase GEP4, mitochondrial (GEP4)
4. PG(12:0/18:0) + CDP-DG(18:1(9Z)/24:0) => Cytidine monophosphate + Hydrogen Ion + CL(12:0/18:0/18:1(9Z)/24:0); enzyme: Cardiolipin synthase (CRD1)
5. CL(12:0/18:0/18:1(9Z)/24:0) => 1-MLCL(0:0/16:0/16:0/16:0); enzyme: Cld1p (N1P9W4)
6. 2-MLCL(16:0/16:0/16:0/0:0) => CL(12:0/18:0/18:1(9Z)/24:0); enzyme: Taz1p (N1NWI7)

## Proteins
Probable 1-acyl-sn-glycerol-3-phosphate acyltransferase (SLC1, YDL052C, P33333); Glycerol-3-phosphate O-acyltransferase 1 (GPT1, YBL011W, P32784); Glycerol-3-phosphate O-acyltransferase 2 (GPT2, YKR067W, P36148); Lysophospholipid acyltransferase (ALE1, YOR175C, Q08548); CDP-diacylglycerol--glycerol-3-phosphate 3-phosphatidyltransferase (PGS1, YCL004W, P25578); Phosphatidate cytidylyltransferase (CDS1, YBR029C, P38221); Cardiolipin synthase (CRD1, YDL142C, Q07560); Lipase 5 (TGL5, YOR081C, Q12043); Lipase 4 (TGL4, YKR089C, P36165); Phosphatidylglycerophosphatase GEP4, mitochondrial (GEP4, YHR100C, P38812); Taz1p (N1NWI7); Cld1p (N1P9W4); Mitochondrial distribution and morphology protein 35 (MDM35, YKL053C-A, O60200); Mitochondrial distribution and morphology protein 10 (MDM10, YAL010C, P18409); Maintenance of mitochondrial morphology protein 1 (MMM1, YLL006W, P41800); Mitochondrial distribution and morphology protein 34 (MDM34, YGL219C, P53083); Phosphatidate cytidylyltransferase, mitochondrial (TAM41, YGR046W, P53230); Protein UPS1, mitochondrial (UPS1, YLR193C, Q05776); Lysophosphatidic acid:oleoyl-CoA acyltransferase 1 (LOA1, YPR139C, Q06508); Mitochondrial distribution and morphology protein 12 (MDM12, YOL009C, Q92328)

## Metabolites
Coenzyme A; Glycerol 3-phosphate; Pyrophosphate; LPA(16:0/0:0); Cytidine triphosphate; Palmityl-CoA; Dihydroxyacetone phosphate; Cytidine monophosphate; NADPH; NADP; hexadec-2-enoyl-CoA; palmitoyl-CoA; hydron; water; phosphate; PA(16:0/16:1(9Z)); CL(12:0/18:0/18:1(9Z)/24:0); 1-MLCL(0:0/16:0/16:0/16:0); 2-MLCL(16:0/16:0/16:0/0:0); CDP-DG(12:0/18:0); CDP-DG(18:1(9Z)/24:0); PA(12:0/18:0); PGP(12:0/18:0); PG(12:0/18:0); Glycerone phosphate

Pathway: Cardiolipin Biosynthesis CL(12:0/18:0/18:1(9Z)/24:0) (PW007936)